A KEGG organism pathway
Organism: Vibrio cholerae O1 O395 (Prokaryotes > Bacteria > other Gammaproteobacteria > Vibrio) (part 1 of 2)
Projected from a reference pathway through KEGG orthologs, so not all of it need apply to this organism.

Reaction sequence 1:
1. beta-D-Glucose 6-phosphate <=> D-Glucono-1,5-lactone 6-phosphate. beta-D-Glucose 6-phosphate + NADP+ <=> D-Glucono-1,5-lactone 6-phosphate + NADPH + H+ (R02736, EC 1.1.1.363, 1.1.1.49). Catalysed by glucose-6-phosphate 1-dehydrogenase: zwf (VC0395_0341). Alternatively: beta-D-Glucose 6-phosphate + NAD+ <=> D-Glucono-1,5-lactone 6-phosphate + NADH + H+ (R10907, EC 1.1.1.363). Catalysed by glucose-6-phosphate 1-dehydrogenase: zwf.
2. D-Glucono-1,5-lactone 6-phosphate <=> 6-Phospho-D-gluconate. D-Glucono-1,5-lactone 6-phosphate + H2O <=> 6-Phospho-D-gluconate (R02035, EC 3.1.1.31). Catalysed by 6-phosphogluconolactonase: pgl (VC0395_0340).
3. 6-Phospho-D-gluconate <=> D-Ribulose 5-phosphate. 6-Phospho-D-gluconate + NADP+ <=> D-Ribulose 5-phosphate + CO2 + NADPH + H+ (R01528, EC 1.1.1.44). Catalysed by 6-phosphogluconate dehydrogenase: gnd (VC0395_0339). Alternatively: 6-Phospho-D-gluconate + NAD+ <=> D-Ribulose 5-phosphate + CO2 + NADH + H+ (R10221, EC 1.1.1.343). Catalysed by 6-phosphogluconate dehydrogenase: gnd.
4. D-Ribulose 5-phosphate <=> D-Xylulose 5-phosphate (R01529, EC 5.1.3.1). Catalysed by ribulose-phosphate 3-epimerase: rpe (VC0395_A2202).
5. From the product of step 3: D-Ribulose 5-phosphate <=> D-Ribose 5-phosphate. D-Ribose 5-phosphate <=> D-Ribulose 5-phosphate (R01056, EC 5.3.1.6). Catalysed by ribose 5-phosphate isomerase A: rpiA (VC0395_A2056).
6. D-Ribose 5-phosphate + D-Xylulose 5-phosphate <=> Sedoheptulose 7-phosphate + D-Glyceraldehyde 3-phosphate. Sedoheptulose 7-phosphate + D-Glyceraldehyde 3-phosphate <=> D-Ribose 5-phosphate + D-Xylulose 5-phosphate (R01641, EC 2.2.1.1). Catalysed by transketolase: tktA-2 (VC0395_0565), tktA-1 (VC0395_A0026).
7. Sedoheptulose 7-phosphate + D-Glyceraldehyde 3-phosphate <=> D-Erythrose 4-phosphate + D-Fructose 6-phosphate (R08575, EC 2.2.1.2). Catalysed by transaldolase: talB (VC0395_0564).
8. D-Erythrose 4-phosphate + D-Xylulose 5-phosphate <=> D-Fructose 6-phosphate + D-Glyceraldehyde 3-phosphate. D-Fructose 6-phosphate + D-Glyceraldehyde 3-phosphate <=> D-Erythrose 4-phosphate + D-Xylulose 5-phosphate (R01067, EC 2.2.1.1). Catalysed by transketolase: tktA-2, tktA-1.
9. D-Fructose 6-phosphate <=> alpha-D-Glucose 6-phosphate. alpha-D-Glucose 6-phosphate <=> D-Fructose 6-phosphate (R13199, EC 5.3.1.9). Catalysed by glucose-6-phosphate isomerase: pgi (VC0395_A2785).
10. alpha-D-Glucose 6-phosphate <=> beta-D-Glucose 6-phosphate (R02739, EC 5.1.3.15, 5.3.1.9). Catalysed by glucose-6-phosphate 1-epimerase: VC0395_A1587; glucose-6-phosphate isomerase: pgi.

Reaction sequence 2:
1. Oxaloacetate + Propanoyl-CoA <=> 2-Methylcitrate. 2-Methylcitrate + CoA <=> Propanoyl-CoA + Oxaloacetate + H2O (R00931, EC 2.3.3.5). Catalysed by 2-methylcitrate synthase: prpC (VC0395_A0953).
2. 2-Methylcitrate <=> 2-Methyl-trans-aconitate. 2-Methylcitrate <=> 2-Methyl-trans-aconitate + H2O (R11263, EC 4.2.1.117). Catalysed by 2-methylcitrate dehydratase (2-methyl-trans-aconitate forming): acnA (VC0395_A0954).
3. 2-Methyl-trans-aconitate <=> (Z)-But-2-ene-1,2,3-tricarboxylate (R11264, EC 5.3.3.-). Catalysed by 2-methylaconitate isomerase: VC0395_A0955.
4. (Z)-But-2-ene-1,2,3-tricarboxylate <=> (2S,3R)-3-Hydroxybutane-1,2,3-tricarboxylate. (2S,3R)-3-Hydroxybutane-1,2,3-tricarboxylate <=> (Z)-But-2-ene-1,2,3-tricarboxylate + H2O (R04425, EC 4.2.1.99). Catalysed by aconitate hydratase 2 / 2-methylisocitrate dehydratase: acnB (VC0395_A0133).
5. (2S,3R)-3-Hydroxybutane-1,2,3-tricarboxylate <=> Succinate. (2S,3R)-3-Hydroxybutane-1,2,3-tricarboxylate <=> Pyruvate + Succinate (R00409, EC 4.1.3.30). Catalysed by isocitrate/methylisocitrate lyase: aceA (VC0395_A0267); methylisocitrate lyase: prpB (VC0395_A0952).
6. Succinate <=> Fumarate. Quinone + Succinate <=> Hydroquinone + Fumarate (R02164, EC 1.3.5.1). Catalysed by succinate dehydrogenase flavoprotein subunit: sdhA (VC0395_A1675); succinate dehydrogenase iron-sulfur subunit: sdhB (VC0395_A1674); succinate dehydrogenase cytochrome b subunit: sdhC (VC0395_A1677); succinate dehydrogenase membrane anchor subunit: sdhD (VC0395_A1676); succinate dehydrogenase flavoprotein subunit: frdA (VC0395_A2230); succinate dehydrogenase iron-sulfur subunit: frdB (VC0395_A2231); succinate dehydrogenase subunit C: frdC (VC0395_A2232); succinate dehydrogenase subunit D: frdD (VC0395_A2233).
7. Fumarate <=> (S)-Malate. (S)-Malate <=> Fumarate + H2O (R01082, EC 4.2.1.2). Catalysed by fumarate hydratase, class I: VC0395_A0922; fumarate hydratase, class II: fumC (VC0395_A1177).
8. (S)-Malate <=> Oxaloacetate. (S)-Malate + NAD+ <=> Oxaloacetate + NADH + H+ (R00342, EC 1.1.1.37). Catalysed by malate dehydrogenase: mdh (VC0395_A2850).

Reaction sequence 3:
1. L-Aspartate <=> 4-Phospho-L-aspartate. ATP + L-Aspartate <=> ADP + 4-Phospho-L-aspartate (R00480, EC 2.7.2.4). Catalysed by aspartate kinase: VC0395_0412, VC0395_A0074, lysC (VC0395_A2809); bifunctional aspartokinase / homoserine dehydrogenase 1: thrA (VC0395_A1943); bifunctional aspartokinase / homoserine dehydrogenase 2: metL (VC0395_A2257).
2. 4-Phospho-L-aspartate <=> L-Aspartate 4-semialdehyde. L-Aspartate 4-semialdehyde + Orthophosphate + NADP+ <=> 4-Phospho-L-aspartate + NADPH + H+ (R02291, EC 1.2.1.11). Catalysed by aspartate-semialdehyde dehydrogenase: asd (VC0395_A1621), VC0395_A1691.
3. L-Aspartate 4-semialdehyde <=> L-2,4-Diaminobutanoate. L-Glutamate + L-Aspartate 4-semialdehyde <=> 2-Oxoglutarate + L-2,4-Diaminobutanoate (R06977, EC 2.6.1.76). Catalysed by diaminobutyrate-2-oxoglutarate transaminase: ectB (VC0395_0410), VC0395_A1232.
4. L-2,4-Diaminobutanoate <=> N(gamma)-Acetyldiaminobutyrate. L-2,4-Diaminobutanoate + Acetyl-CoA <=> N(gamma)-Acetyldiaminobutyrate + CoA (R06978, EC 2.3.1.178). Catalysed by L-2,4-diaminobutyric acid acetyltransferase: ectA (VC0395_0409).
5. N(gamma)-Acetyldiaminobutyrate <=> Ectoine. N(gamma)-Acetyldiaminobutyrate <=> H2O + Ectoine (R06979, EC 4.2.1.108). Catalysed by L-ectoine synthase: ectC (VC0395_0411).

Reaction sequence 4:
1. Ascorbate <=> L-Ascorbate 6-phosphate. Protein N(pi)-phospho-L-histidine + Ascorbate <=> Protein histidine + L-Ascorbate 6-phosphate (R07671, EC 2.7.1.194). Catalysed by ascorbate PTS system EIIA or EIIAB component: VC0395_0984; ascorbate PTS system EIIB component: sgaT (VC0395_0983).
2. L-Ascorbate 6-phosphate <=> 3-Dehydro-L-gulonate 6-phosphate. L-Ascorbate 6-phosphate + H2O <=> 3-Dehydro-L-gulonate 6-phosphate (R07677, EC 3.1.1.-). Catalysed by L-ascorbate 6-phosphate lactonase: VC0395_0981.
3. 3-Dehydro-L-gulonate 6-phosphate <=> L-Xylulose 5-phosphate. 3-Dehydro-L-gulonate 6-phosphate + H+ <=> L-Xylulose 5-phosphate + CO2 (R07125, EC 4.1.1.85). Catalysed by 3-dehydro-L-gulonate-6-phosphate decarboxylase: VC0395_0987.
4. L-Xylulose 5-phosphate <=> L-Ribulose 5-phosphate. L-Ribulose 5-phosphate <=> L-Xylulose 5-phosphate (R03244, EC 5.1.3.22). Catalysed by L-ribulose-5-phosphate 3-epimerase: VC0395_0988.
5. L-Ribulose 5-phosphate <=> D-Xylulose 5-phosphate (R05850, EC 5.1.3.4). Catalysed by L-ribulose-5-phosphate 4-epimerase: VC0395_0985.

Reaction sequence 5:
1. beta-D-Glucose 6-phosphate <=> D-Glucono-1,5-lactone 6-phosphate. Reaction R02736 (zwf), as in step 1 of reaction sequence 1.
2. D-Glucono-1,5-lactone 6-phosphate <=> 6-Phospho-D-gluconate. Reaction R02035 (pgl), as in step 2 of reaction sequence 1.
3. 6-Phospho-D-gluconate <=> 2-Dehydro-3-deoxy-6-phospho-D-gluconate. 6-Phospho-D-gluconate <=> 2-Dehydro-3-deoxy-6-phospho-D-gluconate + H2O (R02036, EC 4.2.1.12). Catalysed by phosphogluconate dehydratase: edd (VC0395_A2666).
4. 2-Dehydro-3-deoxy-6-phospho-D-gluconate <=> D-Glyceraldehyde 3-phosphate + Pyruvate (R05605, EC 4.1.2.14). Catalysed by 2-dehydro-3-deoxyphosphogluconate aldolase / (4S)-4-hydroxy-2-oxoglutarate aldolase: eda (VC0395_A2663).

Reaction sequence 6:
1. Sulfate <=> Adenylyl sulfate. ATP + Sulfate <=> Diphosphate + Adenylyl sulfate (R00529, EC 2.7.7.4). Catalysed by sulfate adenylyltransferase subunit 1: cysN (VC0395_A2136); sulfate adenylyltransferase subunit 2: cysD (VC0395_A2137).
2. Adenylyl sulfate <=> 3'-Phosphoadenylyl sulfate. ATP + Adenylyl sulfate <=> ADP + 3'-Phosphoadenylyl sulfate (R00509, EC 2.7.1.25). Catalysed by adenylylsulfate kinase: cysC (VC0395_A2135).
3. 3'-Phosphoadenylyl sulfate <=> Sulfite. Thioredoxin + 3'-Phosphoadenylyl sulfate <=> Thioredoxin disulfide + Sulfite + Adenosine 3',5'-bisphosphate (R02021, EC 1.8.4.8). Catalysed by phosphoadenosine phosphosulfate reductase: cysH (VC0395_A2797).
4. Sulfite <=> Hydrogen sulfide. Hydrogen sulfide + 3 NADP+ + 3 H2O <=> Sulfite + 3 NADPH + 3 H+ (R00858, EC 1.8.1.2). Catalysed by sulfite reductase (NADPH) flavoprotein alpha-component: cysJ (VC0395_A2795); sulfite reductase (NADPH) hemoprotein beta-component: cysI (VC0395_A2796).

Reaction sequence 7:
1. Acetyl-CoA <=> Acetyl phosphate. Acetyl-CoA + Orthophosphate <=> CoA + Acetyl phosphate (R00230, EC 2.3.1.8). Catalysed by phosphate acetyltransferase: pta (VC0395_A0615).
2. Acetyl phosphate <=> Acetate. ATP + Acetate <=> ADP + Acetyl phosphate (R00315, EC 2.7.2.1). Catalysed by acetate kinase: ackA-2 (VC0395_0994), ackA-1 (VC0395_A0616).

Reaction sequence 8 (genes listed for only part of it):
1. CO2 + D-Ribulose 1,5-bisphosphate <=> 3-Phospho-D-glycerate. Reaction R00024. No gene is listed for this step.
2. 3-Phospho-D-glycerate <=> 3-Phospho-D-glyceroyl phosphate. ATP + 3-Phospho-D-glycerate <=> ADP + 3-Phospho-D-glyceroyl phosphate (R01512, EC 2.7.2.3). Catalysed by phosphoglycerate kinase: pgk (VC0395_A0030).
3. 3-Phospho-D-glyceroyl phosphate <=> D-Glyceraldehyde 3-phosphate. D-Glyceraldehyde 3-phosphate + Orthophosphate + NAD+ <=> 3-Phospho-D-glyceroyl phosphate + NADH + H+ (R01061, EC 1.2.1.12). Catalysed by glyceraldehyde 3-phosphate dehydrogenase (phosphorylating): gapA-2 (VC0395_0393), gap (VC0395_A0587), gapA-1 (VC0395_A1586).
4. D-Glyceraldehyde 3-phosphate <=> Glycerone phosphate (R01015, EC 5.3.1.1). Catalysed by triosephosphate isomerase (TIM): tpiA (VC0395_A2243).
5. D-Glyceraldehyde 3-phosphate + Glycerone phosphate <=> D-Fructose 1,6-bisphosphate. D-Fructose 1,6-bisphosphate <=> Glycerone phosphate + D-Glyceraldehyde 3-phosphate (R01068, EC 4.1.2.13). Catalysed by fructose-bisphosphate aldolase, class II: fbaA (VC0395_A0031).
6. D-Fructose 1,6-bisphosphate <=> D-Fructose 6-phosphate. D-Fructose 1,6-bisphosphate + H2O <=> D-Fructose 6-phosphate + Orthophosphate (R00762, EC 3.1.3.11). Catalysed by fructose-1,6-bisphosphatase II: glpX (VC0395_A2260); fructose-1,6-bisphosphatase I: fbp (VC0395_A2122).
7. D-Fructose 6-phosphate + D-Glyceraldehyde 3-phosphate <=> D-Erythrose 4-phosphate + D-Xylulose 5-phosphate. Reaction R01067 (tktA-2, tktA-1), as in step 8 of reaction sequence 1.
8. D-Erythrose 4-phosphate + Glycerone phosphate <=> Sedoheptulose 1,7-bisphosphate. Sedoheptulose 1,7-bisphosphate <=> Glycerone phosphate + D-Erythrose 4-phosphate (R01829, EC 4.1.2.13). Catalysed by fructose-bisphosphate aldolase, class II: fbaA.
9. From the product of step 7: D-Erythrose 4-phosphate + D-Fructose 6-phosphate <=> Sedoheptulose 7-phosphate + D-Glyceraldehyde 3-phosphate. Reaction R08575 (talB), as in step 7 of reaction sequence 1.
10. From the product of step 8: Sedoheptulose 1,7-bisphosphate <=> Sedoheptulose 7-phosphate. Reaction R01845. No gene is listed for this step.
11. Sedoheptulose 7-phosphate + D-Glyceraldehyde 3-phosphate <=> D-Ribose 5-phosphate + D-Xylulose 5-phosphate. Reaction R01641 (tktA-2, tktA-1), as in step 6 of reaction sequence 1.
12. D-Ribose 5-phosphate <=> D-Ribulose 5-phosphate. Reaction R01056 (rpiA), as in step 5 of reaction sequence 1.
13. From the product of step 11: D-Xylulose 5-phosphate <=> D-Ribulose 5-phosphate. Reaction R01529 (rpe), as in step 4 of reaction sequence 1.
14. D-Ribulose 5-phosphate <=> D-Ribulose 1,5-bisphosphate. ATP + D-Ribulose 5-phosphate <=> ADP + D-Ribulose 1,5-bisphosphate (R01523, EC 2.7.1.19). Catalysed by phosphoribulokinase: prkB (VC0395_A2190).

Reaction sequence 9 (genes listed for only part of it):
1. Acetyl-CoA <=> Pyruvate. 2 Reduced ferredoxin + Acetyl-CoA + CO2 + 2 H+ <=> 2 Oxidized ferredoxin + Pyruvate + CoA (R01196, EC 1.2.7.1). Catalysed by pyruvate-ferredoxin/flavodoxin oxidoreductase: ydbK (VC0395_0463). Alternatively: Pyruvate + CoA + Oxidized flavodoxin <=> Acetyl-CoA + CO2 + Reduced flavodoxin (R10866, EC 1.2.8.1). Catalysed by pyruvate-ferredoxin/flavodoxin oxidoreductase: ydbK.
2. Pyruvate <=> Phosphoenolpyruvate. ATP + Pyruvate + H2O <=> AMP + Phosphoenolpyruvate + Orthophosphate (R00199, EC 2.7.9.2). Catalysed by pyruvate, water dikinase: ppsA (VC0395_0251).
3. Phosphoenolpyruvate <=> Oxaloacetate. Orthophosphate + Oxaloacetate <=> H2O + Phosphoenolpyruvate + CO2 (R00345, EC 4.1.1.31). Catalysed by phosphoenolpyruvate carboxylase: ppc (VC0395_A2222).
4. Oxaloacetate <=> (S)-Malate. Reaction R00342 (mdh), as in step 8 of reaction sequence 2.
5. (S)-Malate <=> Fumarate. Reaction R01082 (VC0395_A0922, fumC), as in step 7 of reaction sequence 2.
6. Fumarate <=> Succinate. Reaction R02164 (sdhA, sdhB, sdhC, sdhD, frdA, frdB, frdC, frdD), as in step 6 of reaction sequence 2.
7. Succinate <=> Succinyl-CoA. ATP + Succinate + CoA <=> ADP + Orthophosphate + Succinyl-CoA (R00405, EC 6.2.1.5). Catalysed by succinyl-CoA synthetase alpha subunit: sucD (VC0395_A1670); succinyl-CoA synthetase beta subunit: sucC (VC0395_A1671).
8. Succinyl-CoA <=> 2-Oxoglutarate. Reaction R01197. No gene is listed for this step.
9. 2-Oxoglutarate <=> Isocitrate. Isocitrate + NADP+ <=> 2-Oxoglutarate + CO2 + NADPH + H+ (R00267, EC 1.1.1.42). Catalysed by isocitrate dehydrogenase: icd (VC0395_A0711).
10. Isocitrate <=> cis-Aconitate. Isocitrate <=> cis-Aconitate + H2O (R01900, EC 4.2.1.3). Catalysed by aconitate hydratase 2 / 2-methylisocitrate dehydratase: acnB.
11. cis-Aconitate <=> Citrate. Citrate <=> cis-Aconitate + H2O (R01325, EC 4.2.1.3). Catalysed by aconitate hydratase 2 / 2-methylisocitrate dehydratase: acnB.
12. Citrate <=> (3S)-Citryl-CoA. Reaction R01322. No gene is listed for this step.
13. (3S)-Citryl-CoA <=> Oxaloacetate + Acetyl-CoA. Reaction R00354. No gene is listed for this step.

Reaction sequence 10 (genes listed for only part of it):
1. Glycine <=> L-Serine. 5,10-Methylenetetrahydrofolate + Glycine + H2O <=> Tetrahydrofolate + L-Serine (R00945, EC 2.1.2.1). Catalysed by glycine hydroxymethyltransferase: glyA-2 (VC0395_0952), glyA-1 (VC0395_A0465).
2. L-Serine <=> Hydroxypyruvate. L-Serine + Glyoxylate <=> Hydroxypyruvate + Glycine (R00588, EC 2.6.1.45). Catalysed by alanine-glyoxylate transaminase / serine-glyoxylate transaminase / serine-pyruvate transaminase: VC0395_A2810.
3. Hydroxypyruvate <=> D-Glycerate. D-Glycerate + NAD+ <=> Hydroxypyruvate + NADH + H+ (R01388, EC 1.1.1.29). Catalysed by glycerate dehydrogenase: VC0395_A2086.
4. D-Glycerate <=> 2-Phospho-D-glycerate. D-Glycerate + ATP <=> 2-Phospho-D-glycerate + ADP (R08572, EC 2.7.1.165). Catalysed by glycerate 2-kinase: VC0395_0334.
5. 2-Phospho-D-glycerate <=> Phosphoenolpyruvate. 2-Phospho-D-glycerate <=> Phosphoenolpyruvate + H2O (R00658, EC 4.2.1.11). Catalysed by enolase 1/2/3: eno (VC0395_A2025).
6. Phosphoenolpyruvate <=> Oxaloacetate. Reaction R00345 (ppc), as in step 3 of reaction sequence 9.
7. Oxaloacetate <=> (S)-Malate. Reaction R00342 (mdh), as in step 8 of reaction sequence 2.
8. (S)-Malate <=> L-Malyl-CoA. Reaction R01256. No gene is listed for this step.
9. L-Malyl-CoA <=> Glyoxylate. Reaction R00473. No gene is listed for this step.
10. Glyoxylate <=> Glycine. Reaction R00588 (VC0395_A2810), as in step 2 of reaction sequence 10.

Further reactions:
  Acetyl-CoA <=> Malonyl-CoA. ATP + Acetyl-CoA + HCO3- <=> ADP + Orthophosphate + Malonyl-CoA (R00742, EC 6.4.1.2). Catalysed by acetyl-CoA carboxylase, biotin carboxylase subunit: accC (VC0395_A2688); acetyl-CoA carboxylase carboxyl transferase subunit alpha: accA (VC0395_A1835); acetyl-CoA carboxylase carboxyl transferase subunit beta: accD (VC0395_A0521); acetyl-CoA carboxylase biotin carboxyl carrier protein: accB (VC0395_A2689).
  3-Hydroxypropionyl-CoA <=> Propenoyl-CoA. 3-Hydroxypropionyl-CoA <=> Propenoyl-CoA + H2O (R03045, EC 4.2.1.17). Catalysed by 3-hydroxyacyl-CoA dehydrogenase / enoyl-CoA hydratase / 3-hydroxybutyryl-CoA epimerase: yfcX (VC0395_A0565); 3-hydroxyacyl-CoA dehydrogenase / enoyl-CoA hydratase / 3-hydroxybutyryl-CoA epimerase / enoyl-CoA isomerase: fadB (VC0395_A2534).
  Propenoyl-CoA <=> Propanoyl-CoA. Propanoyl-CoA + NADP+ <=> Propenoyl-CoA + NADPH + H+ (R00919, EC 1.3.1.-). Catalysed by acrylyl-CoA reductase (NADPH): VC0395_A2493.
  Crotonoyl-CoA <=> (S)-3-Hydroxybutanoyl-CoA. (S)-3-Hydroxybutanoyl-CoA <=> Crotonoyl-CoA + H2O (R03026, EC 4.2.1.17). Catalysed by 3-hydroxyacyl-CoA dehydrogenase / enoyl-CoA hydratase / 3-hydroxybutyryl-CoA epimerase: yfcX; 3-hydroxyacyl-CoA dehydrogenase / enoyl-CoA hydratase / 3-hydroxybutyryl-CoA epimerase / enoyl-CoA isomerase: fadB.
  (S)-3-Hydroxybutanoyl-CoA <=> Acetoacetyl-CoA. (S)-3-Hydroxybutanoyl-CoA + NAD+ <=> Acetoacetyl-CoA + NADH + H+ (R01975, EC 1.1.1.35). Catalysed by 3-hydroxyacyl-CoA dehydrogenase / enoyl-CoA hydratase / 3-hydroxybutyryl-CoA epimerase: yfcX; 3-hydroxyacyl-CoA dehydrogenase / enoyl-CoA hydratase / 3-hydroxybutyryl-CoA epimerase / enoyl-CoA isomerase: fadB.
  Acetoacetyl-CoA <=> Acetyl-CoA. 2 Acetyl-CoA <=> CoA + Acetoacetyl-CoA (R00238, EC 2.3.1.16, 2.3.1.9). Catalysed by acetyl-CoA C-acetyltransferase: VC0395_0630; acetyl-CoA acyltransferase: hadHB (VC0395_A0564), fadA (VC0395_A2533).
  Acetaldehyde <=> Acetyl-CoA. Acetaldehyde + CoA + NAD+ <=> Acetyl-CoA + NADH + H+ (R00228, EC 1.2.1.10). Catalysed by acetaldehyde dehydrogenase / alcohol dehydrogenase: adhE (VC0395_A1619).
  Acetoacetyl-CoA <=> (R)-3-Hydroxybutanoyl-CoA. (R)-3-Hydroxybutanoyl-CoA + NADP+ <=> Acetoacetyl-CoA + NADPH + H+ (R01977, EC 1.1.1.36). Catalysed by acetoacetyl-CoA reductase: VC0395_0631.
  Oxaloacetate + Acetyl-CoA <=> Citrate. Citrate + CoA <=> Acetyl-CoA + H2O + Oxaloacetate (R00351, EC 2.3.3.1, 2.3.3.5). Catalysed by citrate synthase: gltA (VC0395_A1678); 2-methylcitrate synthase: prpC.
  Isocitrate <=> Oxalosuccinate. Isocitrate + NADP+ <=> Oxalosuccinate + NADPH + H+ (R01899, EC 1.1.1.42). Catalysed by isocitrate dehydrogenase: icd.
  Oxalosuccinate <=> 2-Oxoglutarate. Oxalosuccinate <=> 2-Oxoglutarate + CO2 (R00268, EC 1.1.1.42). Catalysed by isocitrate dehydrogenase: icd.
  2-Oxoglutarate <=> L-Glutamate. L-Glutamate + NADP+ + H2O <=> 2-Oxoglutarate + Ammonia + NADPH + H+ (R00248, EC 1.4.1.13). Catalysed by glutamate synthase (NADPH) large chain: gltB-1 (VC0395_A1952), gltB-2 (VC0395_A1954); glutamate synthase (NADPH) small chain: gltD-1 (VC0395_A1953), gltD-2 (VC0395_A1955).
  5-Oxopentanoate <=> Glutarate. 5-Oxopentanoate + NAD+ + H2O <=> Glutarate + NADH + H+ (R02401, EC 1.2.1.20). Catalysed by succinate-semialdehyde dehydrogenase / glutarate-semialdehyde dehydrogenase: gabD (VC0395_A1344).
  (S)-2-Hydroxyglutarate <=> 2-Oxoglutarate. (S)-2-Hydroxyglutarate + Quinone <=> 2-Oxoglutarate + Hydroquinone (R12217, EC 1.1.5.13). Catalysed by (S)-2-hydroxyglutarate dehydrogenase: VC0395_1130.
  L-Lysine <=> D-Lysine (R00460, EC 5.1.1.10). Catalysed by amino-acid racemase: VC0395_A0930.
  (R)-2-Hydroxyglutarate <=> 2-Oxoglutarate (R13036, EC 1.1.-.-). Catalysed by (R)-2-hydroxyglutarate dehydrogenase: VC0395_A0818.
  5-Carboxy-2-pentenoyl-CoA <=> (3S)-3-Hydroxyadipyl-CoA. 5-Carboxy-2-pentenoyl-CoA + H2O <=> (3S)-3-Hydroxyadipyl-CoA (R06942, EC 4.2.1.17). Catalysed by 3-hydroxyacyl-CoA dehydrogenase / enoyl-CoA hydratase / 3-hydroxybutyryl-CoA epimerase: yfcX; 3-hydroxyacyl-CoA dehydrogenase / enoyl-CoA hydratase / 3-hydroxybutyryl-CoA epimerase / enoyl-CoA isomerase: fadB.
  (3S)-3-Hydroxyadipyl-CoA <=> 3-Oxoadipyl-CoA. (3S)-3-Hydroxyadipyl-CoA + NAD+ <=> 3-Oxoadipyl-CoA + NADH + H+ (R06941, EC 1.1.1.35). Catalysed by 3-hydroxyacyl-CoA dehydrogenase / enoyl-CoA hydratase / 3-hydroxybutyryl-CoA epimerase: yfcX; 3-hydroxyacyl-CoA dehydrogenase / enoyl-CoA hydratase / 3-hydroxybutyryl-CoA epimerase / enoyl-CoA isomerase: fadB.
  3-Oxoadipyl-CoA <=> Succinyl-CoA. Succinyl-CoA + Acetyl-CoA <=> CoA + 3-Oxoadipyl-CoA (R00829, EC 2.3.1.16). Catalysed by acetyl-CoA acyltransferase: hadHB, fadA.
  Acetate <=> Acetyl-CoA. ATP + Acetate + CoA <=> AMP + Diphosphate + Acetyl-CoA (R00235, EC 6.2.1.1). Catalysed by acetyl-CoA synthetase: acs-1 (VC0395_A2691).
  Formate + Tetrahydrofolate <=> 10-Formyltetrahydrofolate. Tetrahydrofolate + Formate + ATP <=> ADP + Orthophosphate + 10-Formyltetrahydrofolate (R00943, EC 6.3.4.3). Catalysed by formate--tetrahydrofolate ligase: fhs (VC0395_0556).
  10-Formyltetrahydrofolate <=> 5,10-Methenyltetrahydrofolate. 5,10-Methenyltetrahydrofolate + H2O <=> 10-Formyltetrahydrofolate + H+ (R01655, EC 3.5.4.9). Catalysed by methylenetetrahydrofolate dehydrogenase (NADP+) / methenyltetrahydrofolate cyclohydrolase: folD (VC0395_A1533).
  5,10-Methenyltetrahydrofolate <=> 5,10-Methylenetetrahydrofolate. 5,10-Methylenetetrahydrofolate + NADP+ <=> 5,10-Methenyltetrahydrofolate + NADPH (R01220, EC 1.5.1.5). Catalysed by methylenetetrahydrofolate dehydrogenase (NADP+) / methenyltetrahydrofolate cyclohydrolase: folD.
  5,10-Methylenetetrahydrofolate <=> 5-Methyltetrahydrofolate. 5-Methyltetrahydrofolate + NAD+ <=> 5,10-Methylenetetrahydrofolate + NADH + H+ (R07168, EC 1.5.1.54). Catalysed by methylenetetrahydrofolate reductase (NADH): metF (VC0395_A2258).
  L-Lysine <=> Cadaverine. L-Lysine <=> Cadaverine + CO2 (R00462, EC 4.1.1.18). Catalysed by lysine decarboxylase: cadA (VC0395_A2658).
  (2R)-3-Sulfolactate <=> 3-Sulfopyruvate. (2R)-3-Sulfolactate + NAD+ <=> 3-Sulfopyruvate + NADH + H+ (R07136, EC 1.1.1.37). Catalysed by malate dehydrogenase: mdh.
  5-Carboxymethyl-2-hydroxymuconate <=> 5-Carboxy-2-oxohept-3-enedioate (R04379, EC 5.3.3.10). Catalysed by 5-carboxymethyl-2-hydroxymuconate isomerase: VC0395_A2242.
  D-Fructose 6-phosphate <=> D-Fructose 1,6-bisphosphate. ATP + D-Fructose 6-phosphate <=> ADP + D-Fructose 1,6-bisphosphate (R00756, EC 2.7.1.11). Catalysed by 6-phosphofructokinase 1: pfkA (VC0395_A2261).
  Oxaloacetate <=> Phosphoenolpyruvate. ATP + Oxaloacetate <=> ADP + Phosphoenolpyruvate + CO2 (R00341, EC 4.1.1.49). Catalysed by phosphoenolpyruvate carboxykinase (ATP): pckA (VC0395_A2310).

This pathway is Microbial metabolism in diverse environments - Vibrio cholerae O1 O395.
KEGG pathway vco01120
Class: Pathway map
